Biosynthesis of various antibiotics - Cellvibrio sp. KY-YJ-3
KEGG pathway cek00998
Organism: Cellvibrio sp. KY-YJ-3 (Prokaryotes > Bacteria > other Gammaproteobacteria > Cellvibrio)
Genes are placed on KEGG's reference pathway by orthology. The organism may not use every step.
Class: Metabolism > Biosynthesis of other secondary metabolites

## Reactions
- Anthraniloyl-CoA => 2-Methylquinolin-4-ol. Anthraniloyl-CoA + 2 Malonyl-CoA <=> 2-Methylquinolin-4-ol + 3 CO2 + 3 CoA (R12049, EC 2.3.1.-). Catalysed by acyl carrier protein: D0B88_05940, D0B88_05955, D0B88_12315.
- O-Phospho-L-serine => N-[(2S)-2-Amino-2-carboxyethyl]-L-glutamate. O-Phospho-L-serine + L-Glutamate <=> N-[(2S)-2-Amino-2-carboxyethyl]-L-glutamate + Orthophosphate (R11705, EC 2.5.1.140). Catalysed by N-(2-amino-2-carboxyethyl)-L-glutamate synthase: sbnA (D0B88_14045).
- N-[(2S)-2-Amino-2-carboxyethyl]-L-glutamate => L-2,3-Diaminopropanoate. N-[(2S)-2-Amino-2-carboxyethyl]-L-glutamate + NAD+ + H2O <=> 2-Oxoglutarate + L-2,3-Diaminopropanoate + NADH + H+ (R11655, EC 1.5.1.51). Catalysed by N-[(2S)-2-amino-2-carboxyethyl]-L-glutamate dehydrogenase: sbnB (D0B88_14055).
